One subsystem of Methanosarcina_barkeri_str._fusaro_SEED_model (yw595/SEED), a genome-scale metabolic model of Methanosarcina barkeri str. Fusaro: 14 reactions and 13 genes.
The model file names no subsystems; reactions are grouped by the subsystem or pathway that their identifiers have in BiGG, VMH, KEGG or MetaCyc, so a group may be only a fragment of its pathway.

1. 4-Aminobutanoate:2-oxoglutarate aminotransferase, EC 2.6.1.19
   2-Oxoglutarate + GABA => L-Glutamate + 4-Oxobutanoate  (cytosol)
   Genes: MBd0975

2. L-Alanine:2-oxoglutarate aminotransferase, EC 2.6.1.2
   2-Oxoglutarate + L-Alanine <=> Pyruvate + L-Glutamate  (cytosol)
   Genes: MBd3636

3. L-Aspartate:2-oxoglutarate aminotransferase, EC 2.6.1.1
   2-Oxoglutarate + L-Aspartate <=> L-Glutamate + Oxaloacetate  (cytosol)
   Genes: MBd2320

4. L-Glutamate:ammonia ligase (ADP-forming), EC 6.3.1.2
   ATP + NH3 + L-Glutamate => ADP + Phosphate + L-Glutamine + H+  (cytosol)
   Genes: MBd1772orMBd4690

5. L-aspartate:L-glutamine amido-ligase (AMP-forming), EC 6.3.5.4
   H2O + ATP + L-Aspartate + L-Glutamine => PPi + AMP + L-Glutamate + L-Asparagine  (cytosol)
   Genes: MBd1288

6. L-Glutamate 1-carboxy-lyase, EC 4.1.1.19
   L-Glutamate + H+ => CO2 + GABA  (cytosol)
   Genes: (MBd3426orMBd1187)orMBd1891orMBd0731

7. L-Glutamate:NAD+ oxidoreductase (deaminating), EC 1.4.1.2
   H2O + NAD + L-Glutamate => NADH + NH3 + 2-Oxoglutarate + H+  (cytosol)
   Genes: MBd3526

8. L-Glutamate:NADP+ oxidoreductase (deaminating), EC 1.4.1.4
   NADPH + NH3 + 2-Oxoglutarate + H+ => H2O + NADP + L-Glutamate  (cytosol)
   Genes: MBd3526

9. L-Asparagine amidohydrolase, EC 3.5.1.38
   H2O + L-Asparagine => NH3 + L-Aspartate  (cytosol)
   Genes: MBd4852

10. L-Citrulline:L-aspartate ligase (AMP-forming), EC 6.3.4.5
   ATP + L-Aspartate + Citrulline => PPi + AMP + L-Argininosuccinate  (cytosol)
   Genes: MBd0981orMBd0198

11. N-(L-Argininosuccinate) arginie-lyase, EC 4.3.2.1
   L-Argininosuccinate <=> L-Arginine + Fumarate  (cytosol)
   Genes: MBd4851

12. L-Glutamine:D-fructose-6-phosphate aminotransferase (hexose, EC 2.6.1.16
   L-Glutamine + D-fructose-6-phosphate => L-Glutamate + D-Glucosamine phosphate  (cytosol)
   Genes: MBd1904

13. Succinate-semialdehyde:NAD+ oxidoreductase, EC 1.2.1.24
   H2O + NAD + 4-Oxobutanoate => NADH + Succinate + 2 H+  (cytosol)
   Genes: MBd0584orMBd3677orMBd4799

14. Succinate-semialdehyde:NADP+ oxidoreductase, EC 1.2.1.16, 1.2.1.79
   H2O + NADP + 4-Oxobutanoate => NADPH + Succinate + 2 H+  (cytosol)
   Genes: MBd0584orMBd3677orMBd4799

Genes: MBd0975, MBd3636, MBd4851, MBd0981orMBd0198, MBd4852, MBd1288, MBd2320, MBd1904, MBd1772orMBd4690, MBd3426orMBd1187, orMBd1891orMBd0731, MBd3526, MBd0584orMBd3677orMBd4799

Subsystem: Alanine, aspartate and glutamate metabolism